Pathway: Benzoate degradation - Mycobacterium tuberculosis CTRI-2
KEGG pathway mto00362
Organism: Mycobacterium tuberculosis CTRI-2 (Prokaryotes > Bacteria > Actinomycetota > Mycobacterium)
Projected from a reference pathway through KEGG orthologs, so not all of it need apply to this organism.
Class: Metabolism > Xenobiotics biodegradation and metabolism

Reactions:
* Cyclohexane-1-carboxylate => trans-4-Hydroxycyclohexanecarboxylate. Cyclohexane-1-carboxylate + 2 Reduced ferredoxin + Oxygen + 2 H+ <=> trans-4-Hydroxycyclohexanecarboxylate + 2 Oxidized ferredoxin + H2O (R13327, EC 1.14.15.40). Catalysed by 3-phenylpropionate/trans-cinnamate dioxygenase ferredoxin reductase component: MTCTRI2_1901.
* 2-Hydroxy-2,4-pentadienoate => 4-Hydroxy-2-oxopentanoate. 2-Hydroxy-2,4-pentadienoate + H2O <=> 4-Hydroxy-2-oxopentanoate (R02601, EC 4.2.1.80). Catalysed by 2-keto-4-pentenoate hydratase: MTCTRI2_3600.
* 4-Hydroxy-2-oxopentanoate => Acetaldehyde + Pyruvate. Acetaldehyde + Pyruvate <=> 4-Hydroxy-2-oxopentanoate (R00750, EC 4.1.3.39). Catalysed by 4-hydroxy 2-oxovalerate aldolase: mhpE (MTCTRI2_3537), MTCTRI2_3598.
* Acetaldehyde <=> Acetyl-CoA. Acetaldehyde + CoA + NAD+ <=> Acetyl-CoA + NADH + H+ (R00228, EC 1.2.1.10). Catalysed by acetaldehyde dehydrogenase: MTCTRI2_3599.
* 3-Oxoadipyl-CoA => Succinyl-CoA + Acetyl-CoA. Succinyl-CoA + Acetyl-CoA <=> CoA + 3-Oxoadipyl-CoA (R00829, EC 2.3.1.16). Catalysed by acetyl-CoA acyltransferase: ltp1 (MTCTRI2_2843), fadA5 (MTCTRI2_3610), fadA6 (MTCTRI2_3620).
* 2-Carboxy-2,5-dihydro-5-oxofuran-2-acetate <=> 2-Oxo-2,3-dihydrofuran-5-acetate. 2-Carboxy-2,5-dihydro-5-oxofuran-2-acetate <=> 2-Oxo-2,3-dihydrofuran-5-acetate + CO2 (R03470, EC 4.1.1.44). Catalysed by 4-carboxymuconolactone decarboxylase: MTCTRI2_0790.
* 3-Hydroxypimeloyl-CoA => 3-Oxopimeloyl-CoA. 3-Hydroxypimeloyl-CoA + NAD+ <=> 3-Oxopimeloyl-CoA + NADH + H+ (R05305, EC 1.1.1.35). Catalysed by 3-hydroxyacyl-CoA dehydrogenase / enoyl-CoA hydratase / 3-hydroxybutyryl-CoA epimerase: fadB (MTCTRI2_0883).
* 3-Oxopimeloyl-CoA => Glutaryl-CoA. 3-Oxopimeloyl-CoA + CoA <=> Glutaryl-CoA + Acetyl-CoA (R05586, EC 2.3.1.16). Catalysed by acetyl-CoA acyltransferase: ltp1, fadA5, fadA6.
* Glutaryl-CoA => Crotonoyl-CoA. Glutaryl-CoA + Electron-transferring flavoprotein <=> Crotonoyl-CoA + Reduced electron-transferring flavoprotein + CO2 (R02488, EC 1.3.8.6). Catalysed by glutaryl-CoA dehydrogenase: fadE7 (MTCTRI2_0403).
* Crotonoyl-CoA => (S)-3-Hydroxybutanoyl-CoA. (S)-3-Hydroxybutanoyl-CoA <=> Crotonoyl-CoA + H2O (R03026, EC 4.2.1.17). Catalysed by enoyl-CoA hydratase: echA8 (MTCTRI2_1098), echA14 (MTCTRI2_2532), echA12 (MTCTRI2_1509), echA17 (MTCTRI2_3102); 3-hydroxyacyl-CoA dehydrogenase / enoyl-CoA hydratase / 3-hydroxybutyryl-CoA epimerase: fadB.
* (S)-3-Hydroxybutanoyl-CoA => Acetoacetyl-CoA. (S)-3-Hydroxybutanoyl-CoA + NADP+ <=> Acetoacetyl-CoA + NADPH + H+ (R01976, EC 1.1.1.157). Catalysed by 3-hydroxybutyryl-CoA dehydrogenase: fadB2 (MTCTRI2_0472), fadB3 (MTCTRI2_1745).
* Acetoacetyl-CoA => Acetyl-CoA. 2 Acetyl-CoA <=> CoA + Acetoacetyl-CoA (R00238, EC 2.3.1.16, 2.3.1.9). Catalysed by acetyl-CoA C-acetyltransferase: ltp3 (MTCTRI2_3587), fadA5, fadA6, fadA2 (MTCTRI2_0248), fadA (MTCTRI2_0882), MTCTRI2_0937, fadA4 (MTCTRI2_1360), fadA3 (MTCTRI2_1102), MTCTRI2_1899; acetyl-CoA acyltransferase: ltp1, fadA5, fadA6.
